Cardiolipin Biosynthesis CL(15:0/i-17:0/18:2(9Z,11Z)/21:0) (SMP0223175)

Organism: Homo sapiens
Category: Metabolite Pathway / Metabolic

Summary:
Cardiolipin (CL) is an important component of the inner mitochondrial membrane where it constitutes about 20% of the total lipid composition. It is essential for the optimal function of numerous enzymes that are involved in mitochondrial energy metabolism (Wikipedia). Cardiolipin biosynthesis occurs mainly in the mitochondria, but there also exists an alternative synthesis route for CDP-diacylglycerol that takes place in the endoplasmic reticulum. This second route may supplement this pathway. All membrane-localized enzymes are coloured dark green in the image. First, dihydroxyacetone phosphate (or glycerone phosphate) from glycolysis is used by the cytosolic enzyme glycerol-3-phosphate dehydrogenase [NAD(+)] to synthesize sn-glycerol 3-phosphate. Second, the mitochondrial outer membrane enzyme glycerol-3-phosphate acyltransferase esterifies an acyl-group to the sn-1 position of sn-glycerol 3-phosphate to form 1-acyl-sn-glycerol 3-phosphate (lysophosphatidic acid or LPA). Third, the enzyme 1-acyl-sn-glycerol-3-phosphate acyltransferase converts LPA into phosphatidic acid (PA or 1,2-diacyl-sn-glycerol 3-phosphate) by esterifying an acyl-group to the sn-2 position of the glycerol backbone. PA is then transferred to the inner mitochondrial membrane to continue cardiolipin synthesis. Fourth, magnesium-dependent phosphatidate cytidylyltransferase catalyzes the conversion of PA into CDP-diacylglycerol. Fifth, CDP-diacylglycerol--glycerol-3-phosphate 3-phosphatidyltransferase synthesizes phosphatidylglycerophosphate (PGP). Sixth, phosphatidylglycerophosphatase and protein-tyrosine phosphatase dephosphorylates PGP to form phosphatidylglycerol (PG). Last, cardiolipin synthase catalyzes the synthesis of cardiolipin by transferring a phosphatidyl group from a second CDP-diacylglycerol to PG. It requires a divalent metal cation cofactor.

Reactions among these elements:
1. Dihydroxyacetone phosphate + NADH => Glycerol 3-phosphate + NAD; catalyst: Glycerol-3-phosphate dehydrogenase [NAD(+)], cytoplasmic (GPD1)
2. CDP-DG(15:0/15:0) + Glycerol 3-phosphate => PGP(15:0/15:0) + Cytidine monophosphate; catalyst: CDP-diacylglycerol--glycerol-3-phosphate 3-phosphatidyltransferase, mitochondrial

Proteins:
Glycerol-3-phosphate dehydrogenase [NAD(+)], cytoplasmic (GPD1, P21695); 1-Acyl-sn-glycerol-3-phosphate acyltransferase epsilon (AGPAT5, Q9NUQ2); Phosphatidate cytidylyltransferase 2 (CDS2, O95674); CDP-diacylglycerol--glycerol-3-phosphate 3-phosphatidyltransferase, mitochondrial (PGS1, Q32NB8); Phosphatidylglycerophosphatase and protein-tyrosine phosphatase 1 (PTPMT1, Q8WUK0); Cardiolipin synthase (CRLS1, Q9UJA2); Glycerol-3-phosphate acyltransferase

Genes in the diagram:
GPAM

Metabolites:
CDP-DG(15:0/15:0); Coenzyme A; Cytidine monophosphate; Cytidine triphosphate; Dihydroxyacetone phosphate; Glycerol 3-phosphate; Hydrogen Ion; LysoPA(15:0/0:0); NAD; NADH; Oleoyl-CoA; PA(15:0/15:0); PG(16:0/16:0); PGP(15:0/15:0); Phosphate; Pyrophosphate; Tetradecanoyl-CoA ; Water

References:
PMID 16678169, PMID 21173190, PMID 22409430, PMID 16460752, PMID 24549054, PMID 7772607, PMID 14702039, PMID 17974005